Phospholipid in Toxoplasma gondii
Subsystem of iCS382 (desmondlun/MOST), a genome-scale metabolic model of Toxoplasma gondii. It holds 31 reactions.

1. glycerol-3-phosphate dehydrogenase (NAD+), EC 1.1.1.8
   NADH + H+ + glycerone-phosphate ⇌ NAD+ + sn-glycerol-3-phosphate  (cytosol)

2. glycerol-3-phosphate O-acyltransferase, EC 2.3.1.15
   acyl-CoA + sn-glycerol-3-phosphate ⇌ CoA + 1-acyl-sn-glycerol-3-phosphate  (endoplasmic_reticulum)

3. 1-acylglycerol-3-phosphate O-acyltransferase, EC 2.3.1.51
   acyl-CoA + 1-acyl-sn-glycerol-3-phosphate → CoA + phosphatidate  (endoplasmic_reticulum)

4. phosphatidate cytidylyltransferase, EC 2.7.7.41
   phosphatidate + CTP → diphosphate + CDP-diacylglycerol  (endoplasmic_reticulum)

5. CDP-diacylglycerol-inositol 3-phosphatidyltransferase, EC 2.7.8.11
   CDP-diacylglycerol + myo-inositol → 1-phosphatidyl-1D-myo-inositol + CMP  (endoplasmic_reticulum)
   Evidence: PMID 11054108

6. phosphatidylinositol N-acetylglucosaminyltransferase, EC 2.4.1.198
   UDP-N-acetyl-D-glucosamine + 1-phosphatidyl-1D-myo-inositol → UDP + N-acetyl-D-glucosaminylphosphatidylinositol  (endoplasmic_reticulum)
   Evidence: PMID 17804418

7. N-acetylglucosaminylphosphatidylinositol deacetylase, EC 3.5.1.89
   H2O + N-acetyl-D-glucosaminylphosphatidylinositol → 6-(alpha-D-glucosaminyl)-1-phosphatidyl-1D-myo-inositol + acetate  (endoplasmic_reticulum)
   Evidence: PMID 17804418

8. phosphatidylinositol 3-kinase, EC 2.7.1.137
   1-phosphatidyl-1D-myo-inositol + ATP → ADP + 1-phosphatidyl-1D-myo-inositol-3-phosphate  (endoplasmic_reticulum)

9. 1-phosphatidylinositol 4-kinase, EC 2.7.1.67
   1-phosphatidyl-1D-myo-inositol + ATP → ADP + 1-phosphatidyl-1D-myo-inositol-4-phosphate  (endoplasmic_reticulum)

10. 1-phosphatidylinositol-4-phosphate 5-kinase, EC 2.7.1.68
   ATP + 1-phosphatidyl-1D-myo-inositol-4-phosphate → ADP + 1-phosphatidyl-1D-myo-inositol-4,5-bisphosphate  (endoplasmic_reticulum)

11. phosphoinositide phospholipase C, EC 3.1.4.11
   H2O + 1-phosphatidyl-1D-myo-inositol-4,5-bisphosphate → 1,2-diacyl-sn-glycerol + D-myo-inositol-1,4,5-trisphosphate  (endoplasmic_reticulum)
   Evidence: PMID 16288600

12. diacylglycerol kinase, EC 2.7.1.107
   ATP + 1,2-diacyl-sn-glycerol → phosphatidate + ADP  (endoplasmic_reticulum)

13. phosphatidate phosphatase, EC 3.1.3.4
   H2O + phosphatidate → 1,2-diacyl-sn-glycerol + phosphate  (endoplasmic_reticulum)
   Evidence: PMID 15708856

14. diacylglycerol cholinephosphotransferase, EC 2.7.8.2
   1,2-diacyl-sn-glycerol + CDP-choline → CMP + phosphatidylcholine  (endoplasmic_reticulum)
   Evidence: PMID 15708856

15. sphingomyelin synthase, EC 2.7.8.27
   N-acylsphingosine + phosphatidylcholine → 1,2-diacyl-sn-glycerol + sphingomyelin  (endoplasmic_reticulum)
   Evidence: PMID 12062486

16. phospholipase A1, EC 3.1.1.32
   H2O + phosphatidylcholine → 2-acyl-sn-glycero-3-phosphocholine + acyl  (endoplasmic_reticulum)

17. lysophospholipase, EC 3.1.1.5
   H2O + 2-acyl-sn-glycero-3-phosphocholine → acyl + sn-glycero-3-phosphocholine  (endoplasmic_reticulum)

18. phospholipase A2, EC 3.1.1.4
   H2O + phosphatidylcholine → acyl + 1-acyl-sn-glycero-3-phosphocholine  (endoplasmic_reticulum)

19. lysophospholipase, EC 3.1.1.5
   H2O + 1-acyl-sn-glycero-3-phosphocholine → acyl + sn-glycero-3-phosphocholine  (endoplasmic_reticulum)

20. CDP-diacylglycerol-glycerol-3-phosphate 3-phosphatidyltransferase, EC 2.7.8.5
   sn-glycerol-3-phosphate + CDP-diacylglycerol → CMP + phosphatidylglycerophosphate  (endoplasmic_reticulum)

21. CDP-diacylglycerol-serine O-phosphatidyltransferase, EC 2.7.8.8
   L-serine + CDP-diacylglycerol → CMP + phosphatidylserine  (endoplasmic_reticulum)

22. phosphatidylserine decarboxylase, EC 4.1.1.65
   phosphatidylserine → CO2 + phosphatidylethanolamine  (endoplasmic_reticulum)

23. serine C-palmitoyltransferase, EC 2.3.1.50
   palmitoyl-CoA + L-serine → 3-dehydrosphinganine + CoA + CO2  (endoplasmic_reticulum)
   Evidence: PMID 12062486

24. 3-dehydrosphinganine reductase, EC 1.1.1.102
   3-dehydrosphinganine + NADPH + H+ ⇌ sphinganine + NADP+  (endoplasmic_reticulum)
   Evidence: PMID 12062486

25. sphingosine N-acyltransferase, EC 2.3.1.24
   sphinganine + acyl-CoA → dihydroceramide + CoA  (endoplasmic_reticulum)
   Evidence: PMID 12062486

26. sphingolipid delta-4 desaturase, EC 1.14.-.-
   dihydroceramide + reduced-acceptor + O2 → N-acylsphingosine + acceptor + 2 H2O  (endoplasmic_reticulum)
   Evidence: PMID 12062486

27. inositol-phosphate phosphatase, EC 3.1.3.25
   H2O + 1D-myo-inositol-3-phosphate → myo-inositol + phosphate  (endoplasmic_reticulum)
   Evidence: PMID 15708856

28. glycerophosphodiester phosphodiesterase, EC 3.1.4.46
   H2O + sn-glycero-3-phosphocholine → sn-glycerol-3-phosphate + choline  (cytosol)

29. choline kinase, EC 2.7.1.32
   ATP + choline → ADP + phosphocholine  (cytosol)
   Evidence: PMID 15708856

30. choline-phosphate cytidylyltransferase, EC 2.7.7.15
   phosphocholine + CTP → diphosphate + CDP-choline  (cytosol)
   Evidence: PMID 15708856

31. inositol-3-phosphate synthase, EC 5.5.1.4
   D-glucose-6-phosphate ⇌ 1D-myo-inositol-3-phosphate  (cytosol)
   Evidence: PMID 17804418